A KEGG organism pathway
Organism: Borrelia miyamotoi LB-2001 (Prokaryotes > Bacteria > Spirochaetota > Borrelia)
The steps and any description are KEGG's general ones. This genome's genes are matched to them by orthology.
Only part of this genome's gene assignments is listed here.

## Reactions
* D-Glucose 1-phosphate <=> alpha-D-Glucose 6-phosphate (R00959, EC 5.4.2.2). Catalysed by phosphoglucomutase: I871_00025.

Name of this pathway: Galactose metabolism - Borrelia miyamotoi LB-2001
KEGG pathway bmo00052
Class: Metabolism > Carbohydrate metabolism
